Organism: Saccharomyces cerevisiae
Category: Metabolic

Summary
The biosynthesis of cardiolipin (CL) begins in the endoplasmic reticulum. Glycerone phosphate interacts with an NADPH resulting in the release of NADP and glycerol 3-phosphate. Glycerol 3-phosphate reacts with glycerol-3-phosphate O-acyltransferase resulting in the release of 1-acyl-sn-glycerol 3-phosphate (lysophosphatidic acid or LysoPA). The resulting compound reacts with an acyl-CoA via lysophosphatidate acyltransferase, resulting in the release of a phosphatidic acid (PA or 1,2-diacyl-sn-glycerol 3-phosphate). Phosphatidic acid is transported to the mitochondrial outer membrane. Once in, it gets transported into the mitochondrial inner membrane. The phosphatidic acid reacts with cytidine triphosphate through a phosphatidate cytidyltransferase resulting in the release of a CDP-diacylglycerol (CDP-DG). The resulting compound reacts with a glycerol 3-phosphate through a CDP-diacylglycerol-glycerol-3-phosphate 3-phosphatidyltransferase resulting in the release of cytidine monophosphate and phosphatidylglycerophosphate (PGP). PGP reacts with phosphatidylglycerophosphatase GEP4 resulting in the release of phosphatidylglycerol (PG). PG reacts with a CDP-DG through a cardiolipin synthase resulting in the release of CL and cytidine monophosphate. Cardiolipin remodelling begins with the removal of an acyl chain to form 1-monolysocardiolipin (1-MLCL) via the lipase Cld1p. This is followed by the enzyme Taz1p transferring an acyl chain from a phospholipid (e.g. phosphatidylcholine) to reform cardiolipin.

Proteins
Glycerol-3-phosphate O-acyltransferase 2 (GPT2, P36148); Glycerol-3-phosphate O-acyltransferase 1 (SCT1, P32784); acyl-CoA:lyso-phospholipid acyltransferase (ALE1, Q08548); Probable 1-acyl-sn-glycerol-3-phosphate acyltransferase (SLC1, P33333); Lipase 4 (TGL4, P36165); Lysophosphatidic acid:oleoyl-CoA acyltransferase 1 (LOA1, Q06508); Lipase 5 (TGL5, Q12043); CDP-diacylglycerol--glycerol-3-phosphate 3-phosphatidyltransferase (PGS1, P25578); Phosphatidate cytidylyltransferase, mitochondrial (TAM41, P53230); Phosphatidylglycerophosphatase GEP4, mitochondrial (GEP4, P38812); Protein UPS1, mitochondrial (UPS1, Q05776); Mitochondrial distribution and morphology protein 34 (MDM34, P53083); Phosphatidate cytidylyltransferase (CDS1, P38221); Mitochondrial distribution and morphology protein 35 (MDM35, O60200); Maintenance of mitochondrial morphology protein 1 (MMM1, P41800); Mitochondrial distribution and morphology protein 10 (MDM10, P18409); Mitochondrial distribution and morphology protein 12 (MDM12, Q92328); Cardiolipin synthase (CMP-forming) (CRD1, Q07560); lipase Cldp1 (CENPK1137D_3078, N1P9W4); transacylase Taz1p (CENPK1137D_1833, N1NWI7)

Metabolites
(2E)-Hexadecenoyl-CoA; 1-MLCL(0:0/16:0/16:0/16:0); 1-palmitoylglycerol 3-phosphate; 2-MLCL(16:0/16:0/16:0/0:0); CDP-DG(15:1(9Z)/18:1(9Z)); CL(15:1(9Z)/18:1(9Z)/15:1(9Z)/18:1(9Z)); Coenzyme A; Cytidine monophosphate; Cytidine triphosphate; Glycerol 3-phosphate; Glycerone phosphate; Hydrogen Ion; NADP; NADPH; PA(15:1(9Z)/18:1(9Z)); PG(15:1(9Z)/18:1(9Z)); PGP(15:1(9Z)/18:1(9Z)); Palmityl-CoA; Phosphate; Pyrophosphate; Water

Reactions and transport
1. Hydrogen Ion + Glycerone phosphate + NADPH => NADP + Glycerol 3-phosphate
2. (2E)-Hexadecenoyl-CoA + Glycerol 3-phosphate => Coenzyme A + 1-palmitoylglycerol 3-phosphate; catalyst: Glycerol-3-phosphate O-acyltransferase (GPT2, SCT1)
3. Palmityl-CoA + 1-palmitoylglycerol 3-phosphate => Coenzyme A + PA(15:1(9Z)/18:1(9Z)); catalyst: oleoyl-CoA: lysophosphatidate acyltransferase (LOA1, ALE1, TGL4, SLC1, TGL5)
4. Transport: PA(15:1(9Z)/18:1(9Z)) [Mitochondrial Outer Membrane] => PA(15:1(9Z)/18:1(9Z)) [Inner Membrane]; transporter: Ups1/Mdm35p heterodimer (UPS1, MDM35)
5. Transport: PA(15:1(9Z)/18:1(9Z)) [Endoplasmic Reticulum] => PA(15:1(9Z)/18:1(9Z)) [Mitochondrial Outer Membrane]; transporter: ERMES COMPLEX (MMM1, MDM12, MDM10, MDM34)
6. PA(15:1(9Z)/18:1(9Z)) + Cytidine triphosphate + Hydrogen Ion => CDP-DG(15:1(9Z)/18:1(9Z)) + Pyrophosphate; catalyst: Phosphatidate cytidylyltransferase (CDS1, TAM41); EC 2.7.7.41
7. CDP-DG(15:1(9Z)/18:1(9Z)) + Glycerol 3-phosphate => Cytidine monophosphate + Hydrogen Ion + PGP(15:1(9Z)/18:1(9Z)); catalyst: CDP-diacylglycerol--glycerol-3-phosphate 3-phosphatidyltransferase (PGS1); EC 2.7.8.5
8. Water + PGP(15:1(9Z)/18:1(9Z)) => PG(15:1(9Z)/18:1(9Z)) + Phosphate; catalyst: Phosphatidylglycerophosphatase GEP4, mitochondrial (GEP4); EC 3.1.3.27
9. PG(15:1(9Z)/18:1(9Z)) + CDP-DG(15:1(9Z)/18:1(9Z)) => Cytidine monophosphate + CL(15:1(9Z)/18:1(9Z)/15:1(9Z)/18:1(9Z)) + Hydrogen Ion; catalyst: Cardiolipin synthase (CMP-forming) (CRD1); EC 2.7.8.41
10. CL(15:1(9Z)/18:1(9Z)/15:1(9Z)/18:1(9Z)) => CL(15:1(9Z)/18:1(9Z)/15:1(9Z)/18:1(9Z)) (the change is not specified)
11. CL(15:1(9Z)/18:1(9Z)/15:1(9Z)/18:1(9Z)) => 1-MLCL(0:0/16:0/16:0/16:0); catalyst: lipase Cldp1 (CENPK1137D_3078)
12. 1-MLCL(0:0/16:0/16:0/16:0) => 2-MLCL(16:0/16:0/16:0/0:0)
13. 2-MLCL(16:0/16:0/16:0/0:0) => 2-MLCL(16:0/16:0/16:0/0:0) (the change is not specified)
14. 2-MLCL(16:0/16:0/16:0/0:0) => CL(15:1(9Z)/18:1(9Z)/15:1(9Z)/18:1(9Z)); catalyst: transacylase Taz1p (CENPK1137D_1833)

Pathway: Cardiolipin Biosynthesis CL(15:1(9Z)/18:1(9Z)/15:1(9Z)/18:1(9Z)) (SMP0011530, PW012388)